Glucosinolate biosynthesis in Nitrosomonas sp. AL212
Subsystem of Path2Models BMID000000140529, a genome-scale metabolic model of Nitrosomonas sp. AL212. It holds 3 reactions and 3 genes.
The model assigns no subsystems; reactions are grouped by the KEGG pathway of their KEGG reaction, so a group may be only a fragment of its pathway. Arrows are two-way because the pipeline did not curate directions.

1. L-Valine:2-oxoglutarate aminotransferase, EC 2.6.1.42, 2.6.1.6
   3-methyl-2-oxobutanoate + L-glutamate ⇌ L-valine zwitterion + 2-oxoglutarate  (intracellular)
   Genes: NAL212_0855 or NAL212_1611 or MetaCyc_GHZ8_701_MONOMER

2. L-Isoleucine:2-oxoglutarate aminotransferase, EC 2.6.1.42, 2.6.1.67
   2-oxoglutarate + L-isoleucine zwitterion ⇌ (S)-3-methyl-2-oxovalerate + L-glutamate  (intracellular)
   Genes: NAL212_0855 or MetaCyc_GHZ8_701_MONOMER

3. L-Leucine:2-oxoglutarate aminotransferase, EC 2.6.1.42, 2.6.1.6, 2.6.1.67
   4-methyl-2-oxopentanoate + L-glutamate ⇌ L-leucine zwitterion + 2-oxoglutarate  (intracellular)
   Genes: NAL212_0855 or MetaCyc_GHZ8_701_MONOMER

Genes: NAL212_0855, NAL212_1611, MetaCyc_GHZ8_701_MONOMER